L-methionine biosynthesis I in an organism or community that the file does not name
Subsystem of L_lactis_3A (DriesClose/Validation-PaRMMoSaHN), a genome-scale metabolic model of an organism or community that the file does not name. It holds 20 reactions and 5 genes.

reaction | equation | compartment | EC | gene rule | PMID
rxn01304_c0: Succinyl-CoA:L-homoserine O-succinyltransferase | Succinyl-CoA + L-Homoserine → CoA + O-Succinyl-L-homoserine | cytosol | 2.3.1.46 | EABAIN_10770 | -
rxn01816_c0: O-Succinyl-L-homoserine succinate-lyase (adding cysteine) | H+ + Succinate + Cystathionine ⇌ L-Cysteine + O-Succinyl-L-homoserine | cytosol | 2.5.1.48 | EABAIN_00305 or EABAIN_04230 or EABAIN_10765 | -
rxn00566_c0: L-Cysteine hydrogen-sulfide-lyase (deaminating; pyruvate-forming) | H2O + L-Cysteine → H+ + Pyruvate + NH3 + H2S | cytosol | 4.4.1.1, 4.2.1.15 | EABAIN_00305 or EABAIN_04230 or EABAIN_10765 | -
rxn01735_c0: L-Cystine L-Cysteine-lyase (deaminating) | H2O + L-Cystine ⇌ Pyruvate + NH3 + Thiocysteine | cytosol | 4.4.1.1, 4.2.1.15 | EABAIN_00305 or EABAIN_04230 or EABAIN_10765 | -
rxn05957_c0: O4-succinyl-L-homoserine:hydrogen sulfide S-(3-amino-3-carboxypropyl)transferase | H2S + O-Succinyl-L-homoserine ⇌ Succinate + Homocysteine | cytosol | 2.5.1.48 | EABAIN_00305 or EABAIN_04230 or EABAIN_10765 | -
rxn03383_c0: O4-succinyl-L-homoserine:L-selenocysteine Se-(3-amino-3-carboxypropyl)transferase | Selenocysteine + O-Succinylhomoserine ⇌ H+ + Succinate + Selenocystathionine | cytosol | 2.5.1.48 | EABAIN_00305 or EABAIN_04230 or EABAIN_10765 | -
rxn15395_c0: O-Succinyl-L-homoserine succinate-lyase (adding cysteine) | L-Cysteine + O-Succinyl-L-homoserine ⇌ H+ + Succinate + (2R)-2-azaniumyl-4-{[(2R)-2-azaniumyl-2-carboxylatoethyl]sulfanyl}butanoate | cytosol | 2.5.1.48 | EABAIN_00305 or EABAIN_04230 or EABAIN_10765 | -
rxn15166_c0: L-cystathionine L-homocysteine-lyase (deaminating; pyruvate-forming) | H2O + (2R)-2-azaniumyl-4-{[(2R)-2-azaniumyl-2-carboxylatoethyl]sulfanyl}butanoate → Pyruvate + NH3 + Homocysteine | cytosol | 4.4.1.13, 4.4.1.6, 4.4.1.8 | EABAIN_00305 or EABAIN_04230 | -
rxn00693_c0: 5-Methyltetrahydrofolate:L-homocysteine S-methyltransferase | Homocysteine + 5-Methyltetrahydrofolate → L-Methionine + Tetrahydrofolate | cytosol | 2.1.1.13 | - | -
rxn03052_c0: 5-Methyltetrahydropteroyltri-L-glutamate:L-homocysteine S-methyltransferase | Homocysteine + 5-Methyltetrahydropteroyltri-L-glutamate → L-Methionine + Tetrahydropteroyltri-L-glutamate | cytosol | 2.1.1.14 | EABAIN_06750 | -
rxn16206_c0: 5-methyltetrahydropteroyltri-L-glutamate:L-selenohomocysteine Se-methyltransferase | 5-Methyltetrahydropteroyltri-L-glutamate + Selenohomocysteine ⇌ Tetrahydropteroyltri-L-glutamate + Selenomethionine | cytosol | 2.1.1.14 | EABAIN_06750 | -
rxn03379_c0: Selenocystathionine L-homocysteine-lyase (deaminating) | H2O + Selenocystathionine → Pyruvate + NH3 + Selenohomocysteine | cytosol | 4.4.1.13, 4.4.1.6, 4.4.1.8 | EABAIN_00305 or EABAIN_04230 | -
rxn03382_c0: O-Acetylhomoserine succinate-lyase (adding cysteine) | Selenocysteine + O-Acetylhomoserine ⇌ H+ + Acetate + Selenocystathionine | cytosol | 2.5.1.48 | EABAIN_00305 or EABAIN_04230 or EABAIN_10765 | -
rxn02302_c0: O-Acetyl-L-homoserine succinate-lyase (adding cysteine) | O-Acetyl-L-homoserine + L-Cysteine ⇌ H+ + Acetate + Cystathionine | cytosol | 2.5.1.48 | EABAIN_00305 or EABAIN_04230 or EABAIN_10765 | -
rxn00950_c0: Cystathionine L-homocysteine-lyase (deaminating) | H2O + Cystathionine → Pyruvate + NH3 + Homocysteine | cytosol | 4.4.1.13, 4.4.1.6, 4.4.1.8 | EABAIN_00305 or EABAIN_04230 | -
rxn06820_c0: O-phosphorylhomoserine:selenocysteine Se-(3-amino-3-carboxypropyl)transferase | Selenocysteine + O-Phosphorylhomoserine ⇌ Phosphate + H+ + Selenocystathionine | cytosol | 2.5.1.48 | EABAIN_00305 or EABAIN_04230 or EABAIN_10765 | -
rxn09948_c0: O-succinylhomoserine lyase (methanethiol) | MTTL + O-Succinyl-L-homoserine → H+ + L-Methionine + Succinate | cytosol | 2.5.1.48 | EABAIN_00305 or EABAIN_04230 or EABAIN_10765 | -
rxn06282_c0: S-Alkyl-L-cysteine alkylthiol-lyase (deaminating) | H2O + H+ + S-Alkyl-L-cysteine → Pyruvate + NH3 + Alkyl thiol | cytosol | 4.4.1.13, 4.4.1.6, 4.4.1.8 | EABAIN_00305 or EABAIN_04230 | -
rxn06404_c0: RS-CH2-CH(NH3+)COO- thiol-lyase (deaminating) | H2O + H+ + S-Aryl-L-cysteine → Pyruvate + NH3 + RSH | cytosol | 4.4.1.13, 4.4.1.6, 4.4.1.8 | EABAIN_00305 or EABAIN_04230 | -
rxn15500_c0: O-phosphorylhomoserine:selenocysteine Se-(3-amino-3-carboxypropyl)transferase | O-Phospho-L-homoserine + Selenocysteine → Phosphate + Selenocystathionine | cytosol | 2.5.1.48 | EABAIN_00305 or EABAIN_04230 or EABAIN_10765 | -